Path2Models BMID000000140512: Glutathione metabolism
Organism: Natrialba magadii (strain ATCC 43099 / DSM 3394 / NCIMB 2190 / MS3)
8 reactions and 14 genes.
The model assigns no subsystems; reactions are grouped by the KEGG pathway of their KEGG reaction, so a group may be only a fragment of its pathway. Arrows are two-way because the pipeline did not curate directions.

1. 6-phospho-D-gluconate:NADP+ 2-oxidoreductase (decarboxylating), EC 1.1.1.-, 1.1.1.44
   CO(2) + D-ribulose 5-phosphate(2-) + NADPH <-> 6-phosphonatooxy-D-gluconate + NADP(+)  (intracellular)
   Genes: gnd [Nmag_1339] or MetaCyc_GJAP_4141_MONOMER or MetaCyc_GJAP_1358_MONOMER

2. Isocitrate:NADP+ oxidoreductase (decarboxylating), EC 1.1.1.42
   CO(2) + 2-oxoglutarate + NADPH <-> NADP(+) + isocitrate(3-)  (intracellular)
   Genes: icd [Nmag_2939]

3. (5-Glutamyl)-peptide:amino-acid 5-glutamyltransferase, EC 2.3.2.2
   H2O + R-S-Glutathione <-> H(+) + R-S-Cysteinylglycine + L-glutamate  (intracellular)
   Genes: ggt [Nmag_0042] or ggt [Nmag_3026]

4. glutathione gamma-glutamylaminopeptidase, EC 2.3.2.2, 3.4.11.4, 3.4.19.13
   H2O + glutathione <-> L-cysteinylglycine + L-glutamate  (intracellular)
   Genes: ggt [Nmag_0042] or ggt [Nmag_3026]

5. glutathione:L-amino-acid 5-glutamyltransferase, EC 2.3.2.2
   H(+) + an L-amino acid + glutathione <-> 5-L-glutamyl amino acid + L-cysteinylglycine  (intracellular)
   Genes: ggt [Nmag_0042] or ggt [Nmag_3026] or MetaCyc_GJAP_46_MONOMER or MetaCyc_GJAP_3073_MONOMER

6. 5-oxo-L-proline amidohydrolase (ATP-hydrolysing), EC 3.5.2.9
   2 H2O + ATP + 5-oxo-L-prolinate <-> H(+) + ADP + L-glutamate + phosphate  (intracellular)
   Genes: MetaCyc_GJAP_4012_MONOMER or MetaCyc_GJAP_4013_MONOMER or MetaCyc_GJAP_1597_MONOMER or MetaCyc_GJAP_1598_MONOMER

7. L-glutamate:L-cysteine gamma-ligase (ADP-forming), EC 6.3.2.2
   H(+) + L-gamma-glutamyl-L-cysteinate(1-) + ADP + phosphate <-> ATP + L-cysteine zwitterion + L-glutamate  (intracellular)
   Genes: MetaCyc_GJAP_717_MONOMER or MetaCyc_GJAP_2886_MONOMER

8. S-adenosylmethioninamine:spermidine 3-aminopropyltransferase, EC 2.5.1.16, 2.5.1.22
   H(+) + 5'-S-methyl-5'-thioadenosine + spermine(4+) <-> spermidine(3+) + S-adenosylmethioninaminium  (intracellular)
   Genes: MetaCyc_GJAP_857_MONOMER